KBase model GCF_000159155.2: D-Glutamine and D-glutamate metabolism
Organism: Gardnerella vaginalis ATCC 14019
3 reactions and 3 genes.
The model file names no subsystems; reactions are grouped by the subsystem or pathway that their identifiers have in BiGG, VMH, KEGG or MetaCyc, so a group may be only a fragment of its pathway.

1. UDP-N-acetylmuramate:L-alanine ligase (ADP-forming) (rxn02286_c0), EC 6.3.2.8
   ATP + L-Alanine + UDP-MurNAc -> ADP + Phosphate + H+ + UDP-N-acetylmuramoyl-L-alanine  (cytosol)
   Genes: HMPREF0421_20475

2. UDP-N-acetylmuramoyl-L-alanine:D-glutamate ligase(ADP-forming) (rxn02008_c0), EC 6.3.2.9
   ATP + D-Glutamate + UDP-N-acetylmuramoyl-L-alanine -> ADP + Phosphate + H+ + UDP-N-acetylmuramoyl-L-alanyl-D-glutamate  (cytosol)
   Genes: HMPREF0421_20472

3. glutamate racemase (rxn00193_c0), EC 5.1.1.3
   L-Glutamate <-> D-Glutamate  (cytosol)
   Genes: HMPREF0421_20490